buteonis_gcf (tomstoten/bionetwork_project): Reactions with no subsystem
Organism: an organism or community that the file does not name
121 reactions.

reaction | equation | compartment | EC | gene rule | PMID
acyl-CoA:malonyl-CoA C-acyltransferase (decarboxylating, oxoacyl- | Dihydromonacolin L -> S-Adenosyl-L-methionine + Acetyl-CoA + 11 NADPH + 10 H+ + 8 Malonyl-CoA | cytosol | 2.3.1.161 | - | -
biotin-synthase--ala-L-producing | L-Cysteine + 2 S-Adenosyl-L-methionine + Dethiobiotin -> 2 L-Methionine + L-Alanine + BIOT + 2 Deoxyadenosine | cytosol | - | - | -
Ornithine Ketoacid Aminotransferase | Pyruvate + Ornithine <-> L-Alanine + L-Glutamate5-semialdehyde | cytosol | 2.6.1.13 | - | -
Protein synthesis (B. subtilis) | 0.7723 Glycine + 0.2801 L-Aspartate + 0.1028 L-Tryptophan + 0.3329 L-Phenylalanine + 0.6555 L-Leucine + 0.1546 L-Histidine + 0.3041 L-Proline + 0.5807 L-Valine + 0.5107 L-Isoleucine + 0.4928 L-Glutamate + 0.5051 L-Alanine + 0.6114 L-Lysine + 0.3653 L-Arginine + 0.4928 L-Glutamine + 0.4091 L-Serine + 0.2145 L-Methionine + 0.2097 L-Tyrosine + 0.1073 L-Cysteine + 0.2801 L-Asparagine + 0.3526 L-Threonine <-> Protein | cytosol | - | - | -
Ubiquitin Thiolesterase Otubain-Like Protein | N6,N6,N6-Trimethyl-L-lysine + Protein <-> Protein N6,N6,N6-trimethyl-L-lysine + H2O | cytosol | 3.4.-.- | - | -
rxn05787 | Protein <-> L-Glutamyl-tRNA-Glu | cytosol | - | - | -
Glutamyl-tRNA synthetase, mitochondrial | ATP + L-Glutamate <-> PPi + AMP + L-Glutamyl-tRNA-Glu | cytosol | - | - | -
Protein biosynthesis | 0.5 L-Alanine + 0.25 L-Arginine + 0.5 L-Asparagine + 0.5 L-Aspartate + 0.05 L-Cysteine + 0.25 L-Glutamine + 0.5 L-Glutamate + 0.5 Glycine + 0.05 L-Histidine + 0.5 L-Isoleucine + 0.5 L-Leucine + 0.5 L-Lysine + 0.25 L-Methionine + 0.5 L-Phenylalanine + 0.25 L-Proline + 0.5 L-Serine + 0.5 L-Threonine + 0.05 L-Tryptophan + 0.25 L-Tyrosine + 0.5 L-Valine + H2O + 20 ATP -> Protein biosynthesis + 20 ADP + 20 Phosphate | cytosol | - | - | -
Biomass Reaction | 0.4 Protein biosynthesis + 0.15 RNA transcription + 0.05 DNA replication + 0.05 Lipid + 0.2 Cofactor Pool + 20 H2O + 20 ATP -> Biomass + 20 ADP + 20 Phosphate | cytosol | - | - | -
aminopeptidase (met-ala) | L-met-L-ala + H2O <-> L-Alanine + L-Methionine | cytosol | - | - | -
Aminotransferase | 3MOP + L-Methionine <-> 4-methylthio 2-oxobutyrate + L-Isoleucine | cytosol | - | - | -
Valine:(S)-3-methyl-2-oxopentanoate aminotransferase | L-Valine + 3MOP <-> 3-Methyl-2-oxobutanoate + L-Isoleucine | cytosol | 2.6.1.32 | - | -
2-keto-4-methylthiobutyrate transamination | L-Aspartate + 4-methylthio 2-oxobutyrate <-> Oxaloacetate + L-Methionine | cytosol | - | - | -
Aminotransferase | L-Tryptophan + 4-methylthio 2-oxobutyrate -> L-Methionine + p-hydroxyphenylpyruvate | cytosol | - | - | -
Ornithine Ketoacid Aminotransferase | p-hydroxyphenylpyruvate + Ornithine <-> L-Tyrosine + L-Glutamate5-semialdehyde | cytosol | 2.6.1.13 | - | -
rxn45871_c | L-Glutamate5-semialdehyde + ADP + Phosphate -> ATP + NADPH + L-Glutamate + H+ | cytosol | - | - | -
Cofactor Pool | 0.005 PAN + 0.005 Folate + 0.005 ABEE + 0.005 Thiamin + 0.005 Mn2+ + 0.005 Na+ + 0.005 Ca2+ + 0.005 BIOT + 0.005 Pyridoxol + 0.005 Nicotinamide + 0.005 Riboflavin + 0.005 Co2+ + 0.005 Mg + 0.005 Fe2+ + 0.005 K+ + 0.005 Cl- + 0.005 Acetyl-CoA + 0.0005 CoA + 0.0005 FAD + 0.005 NAD + 0.005 NADH + 0.005 NADP + 0.005 NADPH + 0.005 ATP + 0.005 ADP + 0.5 Phosphate + 0.005 PPi + 0.005 GTP + 0.005 GDP -> Cofactor Pool | cytosol | - | - | -
Glycine/Sarcosine/Dimethylglycine N-Methyltransferase | 3 S-Adenosyl-L-methionine + Glycine <-> 3 S-Adenosyl-homocysteine + BET + 3 H+ | cytosol | 2.1.1.162 | - | -
Fatty acid oxidation (double bond on odd num. carbon), peroxisomal | Hexadecenoyl-CoA + 7 H2O + 7 NAD + 6 O2 + 7 CoA <-> 7 NADH + 8 Acetyl-CoA + 6 H2O2 + 8 H+ | cytosol | - | - | -
Fatty acid oxidation (double bonds on odd num. carbon), peroxisomal | Octadecynoyl-CoA + 8 H2O + 8 NAD + 6 O2 + 8 CoA <-> 8 NADH + 9 Acetyl-CoA + 6 H2O2 + 9 H+ | cytosol | - | - | -
b-ketoacyl synthetase (n-C18:1) | 15 NADPH + Acetyl-CoA + 22 H+ + 8 Malonyl-CoA <-> 7 H2O + 15 NADP + 9 CoA + 8 CO2 + octadecenoate | cytosol | - | - | -
(18:1) Desaturase | NADH + O2 + H+ + ocdca <-> octadecenoate + 2 H2O + NAD | cytosol | 1.14.99.- | - | -
Episterol Ester Hydrolase, Yeast-Specific (Extracellular) | 0.01 episterol ester, yeast-specific + H2O <-> 0.01 hexacosanoate + H+ + 0.02 Palmitate + 0.03 ocdca + 0.015 Myristic acid + 0.01 Episterol + 0.655 hexadecenoate + 0.27 octadecenoate | cytosol | - | - | -
rxn11305 | Palmitate + ATP + 8 NAD + 8 CoA + 8 FAD -> PPi + AMP + 8 NADH + 8 Acetyl-CoA + 8 H+ + 8 FADH2 | cytosol | - | - | -
Fatty acid oxidation (double bond on odd num. carbon), peroxisomal | 8 H2O + 8 NAD + 7 O2 + 8 CoA + Octadecenoyl-CoA <-> 8 NADH + 9 Acetyl-CoA + 7 H2O2 + 9 H+ | cytosol | - | - | -
Phospholipase A2 (phosphatidylglycerol, n-C18:0) (periplasm) | Phosphatidylglycerol dioctadecanoyl + H2O <-> ocdca + 1-Acyl-sn-glycero-3-phosphoglycerol octadecanoyl + H+ | cytosol | 3.1.1.4 | - | -
Lysophospholipase L1 (2-acylglycerophosphoglycerol, n-C18:0) (periplasm) | 1-Acyl-sn-glycero-3-phosphoglycerol octadecanoyl + H2O <-> Glycerophosphoglycerol + H+ + ocdca | cytosol | 3.1.1.5 | - | -
fatty acid synthase (n-C16:1) | 3 NADPH + O2 + Malonyl-CoA + Myristic acid + 4 H+ <-> 3 NADP + CoA + CO2 + hexadecenoate + 3 H2O | cytosol | - | - | -
Phospholipase A2 (phosphatidate, n-C14:0) (periplasm) | 1,2-ditetradecanoyl-sn-glycerol 3-phosphate + H2O <-> 1-tetradecanoyl-sn-glycerol 3-phosphate + 2 H+ + Myristic acid | cytosol | 3.1.1.4 | - | -
Lysophospholipase L1 (2-acylglycerophosphotidate, n-C14:0) (periplasm) | H2O + 1-tetradecanoyl-sn-glycerol 3-phosphate <-> H+ + Glycerol-3-phosphate + Myristic acid | cytosol | 3.1.1.5 | - | -
sn-glycerol-3-phosphate:NADP+ 1-oxidoreductase | Glycerol-3-phosphate + NADP <-> Glyceraldehyde3-phosphate + NADPH + H+ | cytosol | 1.1.1.177 | - | -
glycerol 3-phosphate acyltransferase (glycerol 3-phosphate), yeast-specific | 0.24 Octadecenoyl-CoA + Glycerol-3-phosphate + 0.27 Palmitoyl-CoA + 0.05 strcoa + 0.06 Lauroyl-CoA + 0.1 Myristoyl-CoA + 0.02 Decanoyl-CoA + 0.17 Hexadecenoyl-CoA + 0.09 Octadecynoyl-CoA <-> 0.01 1-Acyl-sn-glycerol 3-phosphate + CoA | cytosol | - | - | -
acyl-ACP:1-acyl-sn-glycerol-3-phosphate 2-O-acyltransferase | Acyl-[acyl-carrier protein] + 1-Acyl-sn-glycerol 3-phosphate <-> 1,2-diacyl-sn-glycerol 3-phosphate + ACP | cytosol | 2.3.1.51 | - | -
PHCYT_BS | CTP + H+ + 0.01 1,2-diacyl-sn-glycerol 3-phosphate <-> PPi + 0.01 CDP-diacylglycerol | cytosol | 2.7.7.41 | - | -
phosphatidylinositol synthase, yeast-specific | L-Inositol + 0.01 CDP-diacylglycerol <-> CMP + 0.01 1-Phosphatidyl-myo-inositol | cytosol | - | - | -
phospholipase C | H2O + 1-Phosphatidyl-myo-inositol <-> H+ + Inositol 1-phosphate + 1,2-Diacyl-sn-glycerol dihexadecanoyl | cytosol | - | - | -
diacylglycerol kinase (n-C16:0) | 1,2-Diacyl-sn-glycerol dihexadecanoyl + ATP <-> 1,2-dihexadecanoyl-sn-glycerol 3-phosphate + ADP | cytosol | 2.7.1.107 | - | -
palmitoyl-1-acylglycerol-3-phosphate O-acyltransferase | Palmitoyl-CoA + 1-hexadecanoyl-sn-glycerol 3-phosphate <-> CoA + 1,2-dihexadecanoyl-sn-glycerol 3-phosphate | cytosol | 2.3.1.51 | - | -
palmitoyl-UDP-glucosyltransferase (monoglucosyl) | UDP-glucose + 1,2-Diacyl-sn-glycerol dihexadecanoyl <-> UDP + Monoglucosyl-1,2 dipalmitoylglycerol | cytosol | - | - | -
Lipid composition | 0.005 Phosphatidylglycerophosphate ditetradecanoyl + 0.005 Phosphatidylglycerophosphate dihexadecanoyl + 0.005 Diglucosyl-1,2 dipalmitoylglycerol + 0.005 Diglucosyl-1,2 dimyristoylglycerol + 0.005 Monoglucosyl-1,2 dipalmitoylglycerol + 0.005 Phosphatidylglycerol dioctadecanoyl + 0.005 Monoglucosyl-1,2 dimyristoylglycerol -> Lipid | cytosol | - | - | -
palmitoyl-UDP-glucosyltransferase (diglucosyl) | UDP-glucose + Monoglucosyl-1,2 dipalmitoylglycerol <-> UDP + Diglucosyl-1,2 dipalmitoylglycerol | cytosol | - | - | -
CDP diacylglycerol inositon 3-phosphatidyltransferase | L-Inositol + CDP-1,2-dihexadecanoylglycerol <-> CMP + H+ + 1-Phosphatidyl-myo-inositol | cytosol | - | - | -
rxn43204_c | ACP + ATP + L-Threonine <-> PPi + AMP | cytosol | - | - | -
acyl carrier protein phosphodiesterase | H2O + ACP <-> Phosphopantetheine | cytosol | - | - | -
ATP:pantothenate 4'-phosphotransferase | Phosphopantetheine + ADP -> ATP + PAN | cytosol | 2.7.1.33 | - | -
acyl-ACP:sn-glycerol-3-phosphate 1-O-acyltransferase | Glycerol-3-phosphate + Acyl-[acyl-carrier protein] <-> 1-Acyl-sn-glycerol 3-phosphate + ACP | cytosol | 2.3.1.15 | - | -
Phosphatidylglycerol synthase (n-C16:0) | CDP-1,2-dihexadecanoylglycerol + Glycerol-3-phosphate <-> CMP + Phosphatidylglycerophosphate dihexadecanoyl | cytosol | 2.7.8.5 | - | -
Phosphatidylglycerol synthase (n-C14:0) | CDP-1,2-ditetradecanoylglycerol + Glycerol-3-phosphate <-> CMP + Phosphatidylglycerophosphate ditetradecanoyl | cytosol | 2.7.8.5 | - | -
myristoyl-glycerol-3-phosphate O-acyltransferase | Glycerol-3-phosphate + Myristoyl-CoA <-> CoA + 1-tetradecanoyl-sn-glycerol 3-phosphate | cytosol | 2.3.1.15 | - | -
Glycerol-3-Phosphate: Acyl-Coa Acyltransferase (16:0) | H+ + Glycerol-3-phosphate + Palmitoyl-CoA <-> CoA + 1-hexadecanoyl-sn-glycerol 3-phosphate | cytosol | 2.3.1.15 | - | -
fatty-acyl-CoA synthase (n-C12:0CoA) | Decanoyl-CoA + 2 NADPH + 3 H+ + Malonyl-CoA -> Lauroyl-CoA + H2O + 2 NADP + CoA + CO2 | cytosol | - | - | -
fatty-acyl-CoA synthase (n-C14:0CoA) | 2 NADPH + 3 H+ + Malonyl-CoA + Lauroyl-CoA -> Myristoyl-CoA + H2O + 2 NADP + CoA + CO2 | cytosol | - | - | -
rxn04343 | Isobutyryl-CoA + 5 Methylmalonyl-CoA + 7 Malonyl-CoA <-> 6,8a-Seco-6,8a-deoxy-5-oxoavermectin ''2b'' aglycone + 13 CoA + 12 CO2 | cytosol | - | - | -
RNA transcription | 0.5 CTP + 0.5 UTP + 0.5 GTP + 2 ATP + H2O -> RNA transcription + 2 ADP + 2 Phosphate + PPi | cytosol | - | - | -
Biotin synthase | H2S + Dethiobiotin + H2O + ATP + 2 NAD -> BIOT + 2 NADH + PPi + AMP + 3 H+ | cytosol | - | - | -
Ferrocytochrome C Oxygen Oxidoreductase | 4 Cytochrome c2+ + 3 O2 + 12 H+ <-> 4 Cytochrome c3+ + 6 H2O | cytosol | - | - | -
Quinone Reductase | NADH + H+ + Menaquinone 7 <-> mql7 + NAD | cytosol | 1.6.5.2, 1.6.5.3 | - | -
Hydrogen:quinone oxidoreductase | mql7 + H2 <-> Menaquinol | cytosol | 1.12.5.1 | - | -
rxn47591_c | NAD <-> Nicotinamide + N1-(beta-D-ribosyl)adenosine 5'(P1),5''(P2)-cyclic diphosphate | cytosol | - | - | -
rxn47816_c | H2O + N1-(beta-D-ribosyl)adenosine 5'(P1),5''(P2)-cyclic diphosphate <-> 3 H+ + Phosphoribosyl-AMP | cytosol | - | - | -
Cytochrome P450 51 | Lanosterol + NADPH + O2 <-> 4,4-dimethylcholesta-8,14,24-trienol + NADP | cytosol | - | - | -
cytochrome P450 lanosterol 14-alpha-demethylase (NAD) | 3 NADH + 3 O2 + 2 H+ + Lanosterol <-> 4 H2O + 3 NAD + Formate + 4,4-dimethylcholesta-8,14,24-trienol | cytosol | - | - | -
Urea Amidohydrolase | 2 H2O + 2 Urea -> 2 CO2 + 3 NH3 | cytosol | - | - | -
rxn41180_c | GDP -> dGMP + GTP | cytosol | 2.7.4.M1 | - | -
DNA biosynthesis | 337.2 ATP + 17.7 dCMP + 32.3 dAMP + 17.7 dGMP + 32.3 dTMP <-> 100 DNA + 337.2 ADP + 337.2 Phosphate | cytosol | - | - | -
DNA synthesis | 0.884 dATP + 0.6692 dGTP + 0.6684 dCTP + 0.8807 TTP <-> DNA + 3.1023 PPi | cytosol | - | - | -
rxn44853_c | TTP + 2 H2O -> dTMP + 2 Phosphate + 3 H+ | cytosol | - | - | -
rxn42761_c | dCTP + 2 H2O -> dCMP + 2 Phosphate + 3 H+ | cytosol | - | - | -
diacylglycerol kinase (n-C14:0) | 1,2-Diacyl-sn-glycerol ditetradecanoyl + ATP <-> ADP + 1,2-ditetradecanoyl-sn-glycerol 3-phosphate | cytosol | 2.7.1.107 | - | -
CDP-Diacylglycerol pyrophostatase (n-C14:0) | CDP-1,2-ditetradecanoylglycerol + H2O <-> CMP + H+ + 1,2-ditetradecanoyl-sn-glycerol 3-phosphate | cytosol | 3.6.1.26 | - | -
flavin:NAD+ oxidoreductase | Red-NADPH-Hemoprotein-Reductases + NAD <-> Flavin + NADH + 2 H+ | cytosol | 1.5.1.36 | - | -
Hydrogen selenide:NADP+ oxidoreductase | Selenide + 3 H2O + 4 NADP <-> Selenite + 4 NADPH + 3 H+ | cytosol | 1.8.1.2 | - | -
Hydrogen selenide:NADP+ oxidoreductase | 3 H2O + 3 NADPH + Selenide <-> 3 NADP + 10 H+ + Selenite | cytosol | 1.8.1.2 | - | -
UGT2_BS | 0.01 1,2-Diacyl-sn-glycerol + 3 UDP-glucose <-> 0.01 t12dg_BS + 3 UDP + 3 H+ | cytosol | - | - | -
UDP-glucosyltransferase (triglucosyl) | UDP-glucose + d12dg_BS <-> UDP + H+ + t12dg_BS | cytosol | - | - | -
DNA replication | 0.5 dGTP + dATP + 0.5 dCTP + TTP + 4 ATP + H2O -> DNA replication + 4 ADP + 4 Phosphate + PPi | cytosol | - | - | -
rxn00349 | L-Aspartate <-> alpha-Amino acid | cytosol | - | - | -
rxn04467 | Glycine <-> alpha-Amino acid + H+ | cytosol | - | - | -
myristoyl-UDP-glucosyltransferase (monoglucosyl) | UDP-glucose + 1,2-Diacyl-sn-glycerol ditetradecanoyl <-> Monoglucosyl-1,2 dimyristoylglycerol + UDP | cytosol | - | - | -
myristoyl-UDP-glucosyltransferase (diglucosyl) | UDP-glucose + Monoglucosyl-1,2 dimyristoylglycerol <-> UDP + Diglucosyl-1,2 dimyristoylglycerol | cytosol | - | - | -
TECA4S | 30 UDP-N-acetyl-D-galactosamine + H2O + 30 UDP-glucose <-> 30 UMP + tcam + 30 UDP + 30 H+ | cytosol | - | - | -
Minor Teichoic Acid Synthesis (N=30) | 30 H2O + 30 UDP-glucose + 30 UDP-N-acetyl-D-galactosamine <-> tcam + 30 UDP + 60 H+ + 30 UMP | cytosol | - | - | -
stearoyl-1-acylglycerol-3-phosphate O-acyltransferase | H+ + strcoa + 1-octadecanoyl-sn-glycerol 3-phosphate <-> 1,2-dioctadecanoyl-sn-glycerol 3-phosphate + CoA | cytosol | 2.3.1.51 | - | -
cardiolipin hydrolase (periplasm, n-C18:0) | cardiolipin tetraoctadecanoyl + H2O <-> 1,2-dioctadecanoyl-sn-glycerol 3-phosphate + Phosphatidylglycerol dioctadecanoyl | cytosol | - | - | -
cardiolipin synthase (periplasmic, n-C18:0) | 2 Phosphatidylglycerol dioctadecanoyl <-> Glycerol + cardiolipin tetraoctadecanoyl | cytosol | - | - | -
JM_Cre_739 | <-> ADP + GTP | cytosol | - | - | -
Succinate--CoA Ligase (GDP Forming) | GDP + Succinyl-CoA -> CoA + Succinate + GTP | cytosol | 6.2.1.4 | - | -
protoporphyrinogen oxidase (anaerobic) | 3 Fumarate + ProtoporphyrinogenIX <-> 3 Succinate + Protoporphyrin | cytosol | 1.3.3.4 | - | -
protoporphyrinogen oxidase anaerobic | ProtoporphyrinogenIX <-> 6 H+ + Protoporphyrin | cytosol | - | - | -
Protoporphyrinogen oxidase | 3 O2 + 6 H+ + ProtoporphyrinogenIX <-> 6 H2O + Protoporphyrin | cytosol | 1.3.3.4 | - | -
rxn12071 | Cadaverine <-> Lupanine | cytosol | - | - | -
thiamin diphosphatase, extracellular | 2 H2O + TPP -> 2 Phosphate + 2 H+ + Thiamin | cytosol | - | - | -
rxn07060 | H2O -> L-Serine | cytosol | 3.2.1.110 | - | -
R02818 | L-Cysteine -> L-Serine | cytosol | - | - | -
Sodium Pump | H2O [extracellular] + ATP [cytosol] + 2 K+ [extracellular] + 3 Na+ [extracellular] <-> ADP [cytosol] + Phosphate [cytosol] + H+ [cytosol] + 2 K+ [cytosol] + 3 Na+ [cytosol] | several | 3.6.3.9, 7.2.2.l | - | -
Imidazoleglycerol-phosphate dehydratase | episterol ester, yeast-specific <-> H2O + imidazole acetol-phosphate | cytosol | - | - | -
adenylate kinase (d form) | H+ + dATP + dAMP <-> 2 dADP | cytosol | - | - | -
4-Aminobenzoate Hydroxylase | O2 + 2 H+ + ABEE + NADH-P-OR-NOP <-> H2O + CO2 + p-Aminophenol + NAD(P)+ | cytosol | 1.14.13.27 | - | -
Nitric Oxide,Nad(P)H:Oxygen Oxidoreductase | NADH-P-OR-NOP + 2 O2 + 2 NO <-> NAD(P)+ + H+ + 2 Nitrate | cytosol | 1.14.12.17 | - | -
Nitrite:Nitrite Oxidoreductase | 3 Nitrite <-> H2O + H+ + Nitrate + 2 NO | cytosol | 1.7.6.1 | - | -
nitric oxide, NADPH2:oxygen oxidoreductase | 2 NO + NADPH + 2 O2 -> 2 Nitrate + NADP + H+ | cytosol | 1.14.12.17 | - | -
Nitric-oxide:(acceptor) oxidoreductase | A + 2 H2O + 2 NO <-> AH2 + 2 Nitrite | cytosol | 1.7.2.1 | - | -
RXN-1161 | Nitrite + 6 Reduced-ferredoxins <-> H2O + NH3 + 6 Oxidized-ferredoxins | cytosol | 1.7.7.- | - | -
rxn41598_c | 12 Reduced-ferredoxins + 40 H2O + 40 ATP + N2 <-> 3 H2 + 12 Oxidized-ferredoxins + 40 ADP + 40 Phosphate + 2 NH3 + 26 H+ | cytosol | 1.18.6.2 | - | -
hydrogen:NAD+, ferredoxin oxidoreductase | NAD + 2 Oxidizedferredoxin + 2 H2 <-> NADH + 3 H+ + 2 Reducedferredoxin | cytosol | 1.12.1.4 | - | -
Ferredoxin Nadp Oxidoreductase | 3 Reducedferredoxin + 5 NADP + 5 H+ <-> 3 Oxidizedferredoxin + 5 NADPH | cytosol | - | - | -
SULFITE-REDUCTASE-(FERREDOXIN)-RXN | H2S + 6 Oxidized-ferredoxins <-> Sulfite + 6 Reduced-ferredoxins | cytosol | - | - | -
rxn40643_c | 4 O2 + 2 L-Arginine + 4 H+ + 3 Reduced-flavodoxins <-> 4 H2O + 2 Citrulline + 2 NO + 3 Oxidized-flavodoxins | cytosol | 1.14.14.47 | - | -
argininosuccinate synthase | ATP + L-Aspartate + Citrulline <-> PPi + AMP + 2 H+ + N(omega)-(L-Arginino)succinate | cytosol | 6.3.4.5 | - | -
argininosuccinate lyase | N(omega)-(L-Arginino)succinate <-> L-Arginine + Fumarate | cytosol | 4.3.2.1 | - | -
UDP-glucosyltransferase (monoglucosyl) | UDP-glucose + 1,2-Diacyl-sn-glycerol <-> UDP + H+ + m12dg_BS | cytosol | - | - | -
UDP-glucosyltransferase (diglucosyl) | UDP-glucose + m12dg_BS <-> UDP + d12dg_BS + H+ | cytosol | - | - | -
aminopeptidase (gly-asn) | gly-L-asn + H2O <-> Glycine + L-Asparagine | cytosol | - | - | -
rxn11546 | Glycine <-> HCN + CO2 + 4 H+ | cytosol | - | - | -
RXN-2946 | L-Aspartate + Indoleacetate <-> H2O + (2S)-2-[2-(1H-indol-3-yl)acetamido]butanedioate | cytosol | - | - | -
rxn41564_c | Phosphate + Phosphoenolpyruvate + H+ <-> PPi + Pyruvate | cytosol | - | - | -
rxn45360_c | Dichloroacetate + H2O <-> Glyoxalate + 2 H+ + 2 Cl- | cytosol | - | - | -
rxn47850_c | Cl- + H+ + Oxidized glutathione + Quinol <-> 2 GSH | cytosol | - | - | -
Maltodextrin glucosidase (dextrin) | 5 H2O + Dextrin <-> 6 D-Glucose | cytosol | - | - | -
citrate:N6-acetyl-N6-hydroxy-L-lysine ligase (ADP-forming) | Citrate + 2 N6-Acetyl-N6-hydroxylysine + 2 H2O + 4 ATP -> 4 H+ + Aerobactin + 4 ADP + 4 Phosphate | cytosol | 6.3.2.27 | - | -
citrate:N6-acetyl-N6-hydroxy-L-lysine ligase (ADP-forming) | Aerobactin + 4 ADP -> 2 H2O + 4 ATP + Citrate + 2 N6-Acetyl-N6-hydroxylysine | cytosol | 6.3.2.27 | - | -